Primary bile acid biosynthesis in an organism or community that the file does not name
Subsystem of Pseudomonas_SEED_model (YongNie-PKU/GSMM-models), a genome-scale metabolic model of an organism or community that the file does not name. It holds 7 reactions and 6 genes.
The model file names no subsystems; reactions are grouped by the subsystem or pathway that their identifiers have in BiGG, VMH, KEGG or MetaCyc, so a group may be only a fragment of its pathway.

reaction | equation | compartment | EC | gene rule | PMID
rxn02796_c0: chenodeoxycholoyltaurine amidohydrolase | H2O + Taurochenodeoxycholate ⇌ Taurine + Chenodiol | cytosol_0 | 3.5.1.24, 3.5.1.74 | ENSB:d-S8Wb7LV8h-UOL or ENSB:ybd8izJe62JQ-LU | -
rxn02015_c0: Taurocholate amidohydrolase | H2O + Taurocholate ⇌ Taurine + Cholate | cytosol_0 | 3.5.1.24 | ENSB:d-S8Wb7LV8h-UOL or ENSB:ybd8izJe62JQ-LU | -
rxn05049_c0: choloyl-CoA hydrolase | H2O + Choloyl-CoA ⇌ CoA + 2 H+ + Cholate | cytosol_0 | 3.1.2.27 | ENSB:OGc0UGUEnotg2cf or ENSB:1-FnnBaL-8AJei2 | -
rxn04068_c0: Glycocholate amidohydrolase | H2O + Glycocholate ⇌ Glycine + Cholate | cytosol_0 | 3.5.1.24 | ENSB:d-S8Wb7LV8h-UOL or ENSB:ybd8izJe62JQ-LU | -
rxn02795_c0: Glycochenodeoxycholate amidohydrolase | H2O + Glycochenodeoxycholate ⇌ Glycine + Chenodiol | cytosol_0 | 3.5.1.24 | ENSB:d-S8Wb7LV8h-UOL or ENSB:ybd8izJe62JQ-LU | -
rxn03289_c0: 3alpha 7alpha 12alpha 24 tetrahydroxy 5beta cholestanoyl CoA NAD plus oxidoreductase | NAD + 3alpha,7alpha,12alpha,24-Tetrahydroxy-5beta-cholestanoyl-CoA ⇌ NADH + H+ + 3alpha,7alpha,12alpha-Trihydroxy-5beta-24-oxocholestanoyl-CoA | cytosol_0 | 1.1.1.35 | ENSB:QgceENKjafeNI6B or ENSB:teMZCOLEpWIQ5A- | -
rxn03287_c0: 3alpha 7alpha 24 trihydroxy 5beta cholestanoyl CoA NAD plus oxidoreductase | NAD + 3alpha,7alpha,24-Trihydroxy-5beta-cholestanoyl-CoA ⇌ NADH + H+ + 3alpha,7alpha-Dihydroxy-5beta-24-oxocholestanoyl-CoA | cytosol_0 | 1.1.1.35 | ENSB:teMZCOLEpWIQ5A- or ENSB:QgceENKjafeNI6B | -